One subsystem of AGORA2 Bacillus cereus VD140, a genome-scale metabolic model of Bacillus cereus VD140, version 2.01: 4 reactions and 1 gene.

- H2O + O2 + Paraxanthine -> 1,7-Dimethyluric acid + Hydrogen peroxide in the cytosol. 1,7-dimethylxanthine:oxygen oxidoreductase, encoded by WP_000940067.1.
- 1-Methylxanthine + H2O + O2 -> 1-Methyluric acid + Hydrogen peroxide in the cytosol. 1-methylxanthine:oxygen oxidoreductase, encoded by WP_000940067.1.
- 3,7-Dimethylxanthine + H2O + O2 -> 3,7-Dimethyluric acid + Hydrogen peroxide in the cytosol. 3,7-dimethylxanthine:oxygen oxidoreductase, encoded by WP_000940067.1.
- 7-Methylxanthine + H2O + O2 -> 7-Methyluric acid + Hydrogen peroxide in the cytosol. 7-methylxanthine:oxygen oxidoreductase, encoded by WP_000940067.1.

Subsystem: Caffeine metabolism